filtered-Reactions.tbl (DriesClose/Validation-PaRMMoSaHN): adenine and adenosine salvage V
Organism: an organism or community that the file does not name
13 reactions and 3 genes.

1. Adenosine aminohydrolase (rxn01137_c0), EC 3.5.4.4
   H2O + H+ + Adenosine -> NH3 + Inosine  (cytosol)
   Genes: KDHFCO_01595

2. inosine:phosphate alpha-D-ribosyltransferase (rxn01358_c0), EC 2.4.2.1
   Phosphate + Inosine <-> Ribose 1-phosphate + HYXN  (cytosol)
   Genes: KDHFCO_08290

3. Deoxyinosine:orthophosphate ribosyltransferase (rxn01985_c0), EC 2.4.2.2, 2.4.2.4
   Phosphate + Deoxyinosine <-> HYXN + deoxyribose-1-phosphate  (cytosol)
   Genes: KDHFCO_05560 or KDHFCO_08290

4. Deoxyguanosine:orthophosphate ribosyltransferase (rxn01446_c0), EC 2.4.2.2, 2.4.2.4
   Phosphate + Deoxyguanosine <-> Guanine + deoxyribose-1-phosphate  (cytosol)
   Genes: KDHFCO_05560 or KDHFCO_08290

5. guanosine:phosphate alpha-D-ribosyltransferase (rxn01548_c0), EC 2.4.2.1
   Phosphate + Guanosine <-> Ribose 1-phosphate + Guanine  (cytosol)
   Genes: KDHFCO_08290

6. Adenosine:phosphate alpha-D-ribosyltransferase (rxn01138_c0), EC 2.4.2.1
   Phosphate + Adenosine <-> Adenine + Ribose 1-phosphate  (cytosol)
   Genes: KDHFCO_08290

7. Deoxyadenosine:orthophosphate ribosyltransferase (rxn01859_c0), EC 2.4.2.1
   Phosphate + Deoxyadenosine <-> Adenine + deoxyribose-1-phosphate  (cytosol)
   Genes: KDHFCO_08290

8. deoxyuridine:orthophosphate 2-deoxy-D-ribosyltransferase (rxn01799_c0), EC 2.4.2.2, 2.4.2.4
   Phosphate + Deoxyuridine <-> Uracil + deoxyribose-1-phosphate  (cytosol)
   Genes: KDHFCO_05560 or KDHFCO_08290

9. purine-nucleoside:phosphate ribosyltransferase (rxn01684_c0), EC 2.4.2.1
   Phosphate + Nebularine <-> Ribose 1-phosphate + Purine  (cytosol)
   Genes: KDHFCO_08290

10. N-Ribosylnicotinamide:orthophosphate ribosyltransferase (rxn01646_c0), EC 2.4.2.1
   Phosphate + N-Ribosylnicotinamide -> H+ + Ribose 1-phosphate + Nicotinamide  (cytosol)
   Genes: KDHFCO_08290

11. Nicotinate D-ribonucleoside:orthophosphate ribosyltransferase (rxn01647_c0), EC 2.4.2.1
   Phosphate + Nicotinate D-ribonucleoside -> H+ + Ribose 1-phosphate + Niacin  (cytosol)
   Genes: KDHFCO_08290

12. Xanthosine:orthophosphate ribosyltransferase (rxn01649_c0), EC 2.4.2.1
   Phosphate + Xanthosine -> Ribose 1-phosphate + XAN  (cytosol)
   Genes: KDHFCO_08290

13. Deoxyadenosine aminohydrolase (rxn01858_c0), EC 3.5.4.4
   H2O + H+ + Deoxyadenosine -> NH3 + Deoxyinosine  (cytosol)
   Genes: KDHFCO_01595